Generated by homology with MetaCyc database (JunGeng/Microbiota-D3): inosine-5'-phosphate biosynthesis II
Organism: Collinsella aerofaciens ATCC 25986
5 reactions and 4 genes.

1. inosine monophosphate cyclohydrolase;IMP cyclohydrolase (IMPCYCLOHYDROLASE-RXN), EC 3.5.4.10
   IMP + H2O ⇌ 5-formamido-1-(5-phospho-D-ribosyl)-imidazole-4-carboxamide  (system)
   Genes: purH [WP_006235915.1]
   Rhea 18448; KEGG R01127

2. phosphoribosylaminoimidazolecarboxamide formyltransferase;AICAR transformylase;aminoimidazole carboxamide ribonucleotide formyltransferase (AICARTRANSFORM-RXN), EC 2.1.2.3
   5-amino-1-(5-phospho-D-ribosyl)imidazole-4-carboxamide + FORMYL-THF-GLU-N ⇌ 5-formamido-1-(5-phospho-D-ribosyl)-imidazole-4-carboxamide + H4PteGlun  (system)
   Genes: purH [WP_006235915.1]
   Rhea 22195; KEGG R04560

3. phosphoribosylaminoimidazole carboxylase (AIRCARBOXY-RXN), EC 4.1.1.21
   5-amino-1-(5-phospho-D-ribosyl)imidazole-4-carboxylate + 2 H+ ⇌ 5-amino-1-(5-phospho-beta-D-ribosyl)imidazole + CO2  (system)
   Genes: purE [WP_006235810.1]
   Rhea 10794; KEGG R04209

4. phosphoribosylaminoimidazole-succinocarboxamide synthase;phosphoribosylamidoimidazole-succinocarboxamide synthetase (SAICARSYN-RXN), EC 6.3.2.6
   ATP + L-aspartate + 5-amino-1-(5-phospho-D-ribosyl)imidazole-4-carboxylate → ADP + 5'-phosphoribosyl-4-(N-succinocarboxamide)-5-aminoimidazole + H+ + phosphate  (system)
   Genes: GXM19_RS07700 [WP_006236210.1]
   Rhea 22628; KEGG R04591

5. adenylosuccinate lyase;SAICAR lyase;5'-phosphoribosyl-4-(N-succinocarboxamide)-5-aminoimidazole lyase (AICARSYN-RXN), EC 4.3.2.2
   5'-phosphoribosyl-4-(N-succinocarboxamide)-5-aminoimidazole ⇌ 5-amino-1-(5-phospho-D-ribosyl)imidazole-4-carboxamide + fumarate  (system)
   Genes: purB [WP_006236205.1]
   Rhea 23923; KEGG R04559

Genes: purH, purE, purB, GXM19_RS07700